# Sulfoquinovose metabolism - Enterobacter sp. YSU
KEGG pathway enty00566
Organism: Enterobacter sp. YSU (Prokaryotes > Bacteria > Enterobacteria > Enterobacter)
Genes are placed on KEGG's reference pathway by orthology. The organism may not use every step.
Only part of this genome's gene assignments is listed here.

[Sulfoquinovose degradation, sulfoglycolytic Embden-Meyerhof pathway, beta-sulfoquinovose => (S)-DHPS (module M01049, partly present)]
Step 1: 6-Sulfo-beta-D-quinovose <=> 6-Deoxy-6-sulfo-D-fructose (R10765, EC 5.3.1.31). Catalysed by sulfoquinovose isomerase: yihS (H2Z33_08140).
Step 2: 6-Deoxy-6-sulfo-D-fructose => 6-Deoxy-6-sulfo-D-fructose 1-phosphate. Reaction R10970.
Step 3: 6-Deoxy-6-sulfo-D-fructose 1-phosphate => (2S)-3-Sulfolactaldehyde. 6-Deoxy-6-sulfo-D-fructose 1-phosphate <=> Glycerone phosphate + (2S)-3-Sulfolactaldehyde (R10760, EC 4.1.2.57). Catalysed by sulfofructosephosphate aldolase: yihT (H2Z33_08145).
Step 4: (2S)-3-Sulfolactaldehyde => (2S)-2,3-Dihydroxypropane-1-sulfonate. (2S)-2,3-Dihydroxypropane-1-sulfonate + NAD+ <=> (2S)-3-Sulfolactaldehyde + NADH + H+ (R10719, EC 1.1.1.373). Catalysed by 4-hydroxybutyrate dehydrogenase / sulfolactaldehyde 3-reductase: yihU (H2Z33_08150).

[Further reactions]
(2R)-3-Sulfolactate <=> 3-Sulfopyruvate. (2R)-3-Sulfolactate + NAD+ <=> 3-Sulfopyruvate + NADH + H+ (R07136, EC 1.1.1.37). Catalysed by malate dehydrogenase: mdh (H2Z33_10710).
